38323.36 (emmamglass/Bacterial_Pathogens_GENRE_Database): Lysine biosynthesis
Organism: Bartonella henselae
9 reactions and 13 genes.
The model file names no subsystems; reactions are grouped by the subsystem or pathway that their identifiers have in BiGG, VMH, KEGG or MetaCyc, so a group may be only a fragment of its pathway.
The model names genes by KEGG entries, such as bhe:BH01090. These are probably homologs, not this organism's own genes.

reaction | equation | compartment | EC | gene rule | PMID
rxn03087_c: N-Succinyl-L-2,6-Diaminoheptanedioate:2-Oxoglutarate Amino-Transferase | N-Succinyl-L-2,6-diaminopimelate + 2-Oxoglutarate <=> N-Succinyl-L-2-amino-6-oxopimelate + L-Glutamate | cytosol | 2.6.1.17 | bhe:BH01090 | -
rxn03031_c: Succinyl-Coa:2,3,4,5-Tetrahydropyridine-2,6-Dicarboxylate N-Succinyltransferase | Succinyl-CoA + tetrahydrodipicolinate + H2O <=> N-Succinyl-L-2-amino-6-oxopimelate + CoA | cytosol | 2.3.1.117 | bhe:BH00720 | -
rxn01973_c: N-Succinyl-LL-2,6-diaminoheptanedioate amidohydrolase | N-Succinyl-L-2,6-diaminopimelate + H2O <=> Succinate + LL-2,6-Diaminopimelate | cytosol | 3.5.1.18 | bhe:BH00520 or ski:D7D50_05400 | -
rxn27789_c: DAPE | LL-2,6-Diaminopimelate <=> meso-2,6-Diaminopimelate | cytosol | 5.1.1.7 | bhe:BH16600 | -
rxn02011_c: Udp-N-Acetylmuramoyl-L-Alanyl-D-Glutamate:(L)-Meso-2,6-Diaminoheptanedioate Gamma-Ligase (Adp-Forming) | meso-2,6-Diaminopimelate + UDP-N-acetylmuramoyl-L-alanyl-D-glutamate + ATP => UDP-N-acetylmuramoyl-L-alanyl-D-gamma-glutamyl-meso-2-6-diaminopimelate + ADP + Phosphate + H+ | cytosol | 6.3.2.13 | dvn:HQ394_11135 or bhe:BH11290 | -
rxn13914_c: UDP-N-acetylmuramoyl-L-alanyl-D-glutamyl-meso-2,6-diaminopimeloyl-D-alanyl-D-alanine synthetase | ATP + Ala-Ala + UDP-N-acetylmuramoyl-L-alanyl-D-gamma-glutamyl-meso-2-6-diaminopimelate <=> UDP-N-acetylmuramoyl-L-alanyl-D-glutamyl-6-carboxy-L-lysyl-D-alanyl- D-alanine + ADP + Phosphate + H+ | cytosol | 6.3.2.10, 6.3.2.15 | halk:CUU95_12670 or hmo:HM1_1592 or net:Neut_0908 or bhe:BH11280 | -
rxn27788_c: DAP-decarboxylase | H+ + meso-2,6-Diaminopimelate => CO2 + L-Lysine | cytosol | 4.1.1.20 | bhe:BH16170 | -
rxn27816_c: (S)-2,3,4,5-tetrahydropyridine-2,6-dicarboxylate:NAD(P)+ oxidoreductase | NAD + tetrahydrodipicolinate <=> Dihydrodipicolinate + NADH + H+ | cytosol | 1.3.1.26 | bhe:BH12440 | -
rxn27815_c: (S)-2,3,4,5-tetrahydropyridine-2,6-dicarboxylate:NAD(P)+ oxidoreductase | NADP + tetrahydrodipicolinate <=> NADPH + H+ + Dihydrodipicolinate | cytosol | 1.3.1.26 | bhe:BH12440 | -

Genes: dvn:HQ394_11135, bhe:BH11290, bhe:BH01090, bhe:BH16600, bhe:BH00720, halk:CUU95_12670, hmo:HM1_1592, net:Neut_0908, bhe:BH11280, bhe:BH00520, ski:D7D50_05400, bhe:BH12440, bhe:BH16170